NADH to cytochrome bd oxidase electron transfer I in an organism or community that the file does not name
Subsystem of GCA_013009555.1 (dienerlab/2026_strain_course), a genome-scale metabolic model of an organism or community that the file does not name. It holds 14 reactions and 9 genes.

- H+ + NADH + Menaquinone 7 → NAD + mql7 in the cytosol. quinone reductase (EC 7.1.1.2), encoded by CP046176_1_4091.
- H+ + NADH + Q → NAD + QH2 in the cytosol. NADH:ubiquinone oxidoreductase (EC 7.1.1.2), encoded by (CP046176_1_2242 and CP046176_1_2243 and CP046176_1_2245 and CP046176_1_2246 and CP046176_1_2247 and CP046176_1_467 and CP046176_1_471 and CP046176_1_472) or CP046176_1_4091.
- 5 H+ [cytosol] + NADH [cytosol] + Ubiquinone-8 [cytosol] ⇌ NAD [cytosol] + 4 H+ [extracellular space] + Ubiquinol-8 [cytosol]. NADH dehydrogenase (ubiquinone-8 & 3 protons) (periplasm) (EC 7.1.1.2), encoded by CP046176_1_4091.
- H+ + NADH + Ubiquinone-8 → NAD + Ubiquinol-8 in the cytosol. dihydronicotinamide adenine dinucleotide-coenzyme Q reductase (EC 7.1.1.2), encoded by CP046176_1_4091.
- H+ + NADH + Ubiquinone-6 → NAD + Ubiquinol-6 in the cytosol. Complex I dehydrogenase (EC 7.1.1.2), encoded by CP046176_1_4091.
- 5 H+ [cytosol] + NADH [cytosol] + Menaquinone 7 [cytosol] → NAD [cytosol] + 4 H+ [extracellular space] + mql7 [cytosol]. NADH dehydrogenase (menaquinone-7 & 4 protons) (EC 7.1.1.2), encoded by CP046176_1_4091.
- H+ + NADH + methylmenaquinone 7 → NAD + methymenaquinol 7 in the cytosol. NADH dehydrogenase (methylmenaquinone7 & no proton) (EC 7.1.1.2), encoded by CP046176_1_4091.
- 5 H+ [cytosol] + NADH [cytosol] + methylmenaquinone 7 [cytosol] ⇌ NAD [cytosol] + 4 H+ [extracellular space] + methymenaquinol 7 [cytosol]. NADH dehydrogenase (methylmenaquinone-7 & 4 protons) (EC 7.1.1.2), encoded by CP046176_1_4091.
- H+ + NADH + Menaquinone 8 → NAD + Menaquinol 8 in the cytosol. NADH dehydrogenase (menaquinone-8 & 0 protons) (EC 7.1.1.2), encoded by CP046176_1_4091.
- NAD [cytosol] + 3 H+ [extracellular space] + Menaquinol 8 [cytosol] → 4 H+ [cytosol] + NADH [cytosol] + Menaquinone 8 [cytosol]. NADH dehydrogenase (menaquinone-8 & 3 protons) (periplasm) (EC 7.1.1.2), encoded by CP046176_1_4091.
- 3 H+ [cytosol] + NADH [cytosol] + Menaquinone 8 [cytosol] → NAD [cytosol] + 2 H+ [extracellular space] + Menaquinol 8 [cytosol]. NADH dehydrogenase (menaquinone-8 & 2 protons) (EC 7.1.1.2), encoded by CP046176_1_4091.
- NAD [cytosol] + 3 H+ [extracellular space] + 2-Demethylmenaquinol 8 [cytosol] → 4 H+ [cytosol] + NADH [cytosol] + 2-Demethylmenaquinone 8 [cytosol]. NADH dehydrogenase (demethylmenaquinone-8 & 3 protons) (periplasm) (EC 7.1.1.2), encoded by CP046176_1_4091.
- H+ + NADH + 2-Demethylmenaquinone 8 → NAD + 2-Demethylmenaquinol 8 in the cytosol. quinone reductase (EC 7.1.1.2), encoded by CP046176_1_4091.
- 3.8 H+ [cytosol] + NADH [cytosol] + 2-Demethylmenaquinone 8 [cytosol] → NAD [cytosol] + 2.8 H+ [extracellular space] + 2-Demethylmenaquinol 8 [cytosol]. NADH dehydrogenase (demethylmenaquinone-8 & 2.8 protons) (EC 7.1.1.2), encoded by CP046176_1_4091.

Genes: CP046176_1_4091, CP046176_1_2242, CP046176_1_2243, CP046176_1_2245, CP046176_1_2246, CP046176_1_2247, CP046176_1_467, CP046176_1_471, CP046176_1_472